Gut microbiome atlas model msp_0564: beta-Alanine metabolism
Organism: [Fusobacterium] sp. CAG:439 (metagenomic species pangenome msp_0564)
3 reactions.
The model file names no subsystems; reactions are grouped by the subsystem or pathway that their identifiers have in BiGG, VMH, KEGG or MetaCyc, so a group may be only a fragment of its pathway.

1. L-Aspartate 1-carboxy-lyase, EC 4.1.1.11, 4.1.1.15
   L-Aspartate + H+ -> CO2 + beta-Alanine  (cytosol)

2. (R)-Pantoate:beta-alanine ligase (AMP-forming), EC 6.3.2.1
   ATP + beta-Alanine + Pantoate -> PPi + AMP + PAN  (cytosol)

3. beta-Aminopropion aldehyde:NAD+ oxidoreductase, EC 1.2.1.3
   H2O + NAD + 3-Aminopropanal -> NADH + 2 H+ + beta-Alanine  (cytosol)